One subsystem of iBsu1147_modify-checkpoint (tibbdc/ecBSU1), a genome-scale metabolic model of Bacillus subtilis subsp. subtilis str. 168: 4 reactions and 7 genes.
The model file names no subsystems; reactions are grouped by the subsystem or pathway that their identifiers have in BiGG, VMH, KEGG or MetaCyc, so a group may be only a fragment of its pathway.

reaction | equation | compartment | EC | gene rule | PMID
Putative formate dehydrogenase yrhE (EC 1.2.1.2);formate dehydrogenase, alpha subunit(BSU12160);formate dehydrogenase, alpha subunit(BSU18570);Formate dehydrogenase chain D (EC 1.2.1.2)(BSU36710) | Formate + NAD+ => CO2 + NADH | cytosol | 1.2.1.2 | yrhE [BSU27220] or yjgC [BSU12160] or yoaE [BSU18570] or fdhD [BSU36710] | -
6-phospho-3-hexuloisomerase | D-arabino-3-Hexulose 6-phosphate <=> D-Fructose 6-phosphate | cytosol | - | hxlB [BSU03450] | -
Probable 2-phosphosulfolactate phosphatase (EC 3.1.3.71) | (2R)-O-Phospho-3-sulfolactate + H2O => (2R)-3-Sulfolactate + H+ + Orthophosphate | cytosol | 3.1.3.71 | slpH [BSU10940] | -
Phosphosulfolactate synthase (EC 4.4.1.19) | (2R)-O-Phospho-3-sulfolactate <=> Phosphoenolpyruvate + Sulfite | cytosol | 4.4.1.19 | slpS [BSU10950] | -

Genes: yrhE, yjgC, yoaE, fdhD, hxlB, slpH, slpS

Subsystem: Methane metabolism